Histidine metabolism in an organism that the file does not name
Subsystem of Published model iBsu1103, a genome-scale metabolic model of an organism that the file does not name. It holds 17 reactions and 21 genes.
The model file names no subsystems; reactions are grouped by the subsystem or pathway that their identifiers have in BiGG, VMH, KEGG or MetaCyc, so a group may be only a fragment of its pathway.

reaction | equation | compartment | EC | gene rule | PMID
rxn02160: L-Histidinol-phosphate phosphohydrolase | H2O + L-histidinol-phosphate -> Phosphate + H+ + L-Histidinol | cytosol | 3.1.3.15 | peg.2965 [peg_DOT_2965] | -
rxn02159: L-Histidinol:NAD+ oxidoreductase | NAD + L-Histidinol <-> NADH + H+ + L-Histidinal | cytosol | 1.1.1.23 | peg.3497 [peg_DOT_3497] | -
rxn00863: L-Histidinal:NAD+ oxidoreductase | H2O + NAD + L-Histidinal <-> NADH + 2 H+ + L-Histidine | cytosol | 1.1.1.23 | peg.3497 [peg_DOT_3497] | -
rxn00867: L-Histidine ammonia-lyase | L-Histidine -> NH3 + Urocanate | cytosol | 4.3.1.3 | peg.3940 [peg_DOT_3940] | -
rxn02085: 4,5-Dihydro-4-oxo-5-imidazolepropanoate hydro-lyase | 4-Imidazolone-5-propanoate <-> H2O + Urocanate | cytosol | 4.2.1.49 | peg.3941 [peg_DOT_3941] | -
rxn02853: Imidazole acetaldehyde:NAD+ oxidoreductase | H2O + NAD + Imidazole acetaldehyde <-> NADH + 2 H+ + 4-Imidazoleacetate | cytosol | 1.2.1.3 | peg.735 [peg_DOT_735] or peg.3801 [peg_DOT_3801] or peg.3991 [peg_DOT_3991] or peg.3888 [peg_DOT_3888] or peg.1936 [peg_DOT_1936] | -
rxn00375: N-Formyl-L-glutamate amidohydrolase | H2O + N-Formyl-L-glutamate <-> L-Glutamate + Formate | cytosol | 3.5.1.68 | peg.1458 [peg_DOT_1458] or peg.1574 [peg_DOT_1574] | -
rxn01639: N-Formimino-L-glutamate formiminohydrolase | L-Glutamate + Formamide -> H2O + N-Formimino-L-glutamate | cytosol | 3.5.3.8 | peg.3943 [peg_DOT_3943] | -
rxn02320: 5-Amino-2-oxopentanoate:2-oxoglutarate aminotransferase | 2-Oxoglutarate + L-histidinol-phosphate <-> L-Glutamate + imidazole acetol-phosphate | cytosol | 2.6.1.9 | peg.2266 [peg_DOT_2266] | -
rxn00376: N-Formyl-L-aspartate amidohydrolase | H2O + N-Formyl-L-aspartate <-> L-Aspartate + Formate | cytosol | 3.5.1.15, 3.5.1.8 | peg.1458 [peg_DOT_1458] or peg.1574 [peg_DOT_1574] | -
rxn01642: 4-imidazolone-5-propanoate amidohydrolase | H2O + 4-Imidazolone-5-propanoate -> N-Formimino-L-glutamate | cytosol | 3.5.2.7 | peg.3942 [peg_DOT_3942] | -
rxn00789: 1-(5-Phospho-D-ribosyl)-ATP:pyrophosphate phosphoribosyl-transferase | ATP + PRPP -> PPi + Phosphoribosyl-ATP | cytosol | 2.4.2.17 | peg.3498 [peg_DOT_3498] and peg.3499 [peg_DOT_3499] | -
rxn02834: Phosphoribosyl-ATP pyrophosphohydrolase | H2O + Phosphoribosyl-ATP -> PPi + Phosphoribosyl-AMP | cytosol | 3.6.1.31 | peg.3492 [peg_DOT_3492] | -
rxn02835: 1-(5-phospho-D-ribosyl)-AMP 1,6-hydrolase | H2O + Phosphoribosyl-AMP <-> phosphoribosylformiminoaicar-phosphate | cytosol | 3.5.4.19 | peg.3492 [peg_DOT_3492] | -
rxn03175: N-(5'-Phospho-D-ribosylformimino)-5-amino-1- | phosphoribosylformiminoaicar-phosphate <-> phosphoribulosylformimino-AICAR-phosphate | cytosol | 5.3.1.16 | peg.3494 [peg_DOT_3494] | -
rxn03135: Imidazole-glycerol-3-phosphate synthase | L-Glutamine + phosphoribulosylformimino-AICAR-phosphate -> L-Glutamate + H+ + D-erythro-imidazol-glycerol-phosphate + AICAR | cytosol | 2.4.2.-, 4.1.3.-, 4.3.2.10 | peg.3493 [peg_DOT_3493] and peg.3495 [peg_DOT_3495] | -
rxn02473: D-erythro-1-(Imidazol-4-yl)glycerol 3-phosphate hydro-lyase | D-erythro-imidazol-glycerol-phosphate -> H2O + imidazole acetol-phosphate | cytosol | 4.2.1.19 | peg.3496 [peg_DOT_3496] | -